agita_genomic (mishakula-group/Dechloromonas_agitata_GSM): dimethylsulfoniopropanoate biosynthesis I (Wollastonia)
Organism: an organism or community that the file does not name
3 reactions and 3 genes.

1. S-Adenosyl-L-methionine:L-methionine S-methyltransferase (rxn00451_c0), EC 2.1.1.12
   L-Methionine-c0 + S-Adenosyl-L-methionine-c0 <-> S-Adenosyl-homocysteine-c0 + S-Methyl-L-methionine-c0  (cytosol)
   Genes: NZ_KI912532_1_654248_653067

2. p-cumic alcohol:NAD+ oxidoreductase (BETALDHx), EC 1.2.1.8
   H2O-c0 + NAD-c0 + Betaine aldehyde-c0 -> 2 H+-c0 + NADH-c0 + BET-c0  (cytosol)
   Genes: NZ_KI912532_1_1338042_1336603 or NZ_KI912532_1_1972421_1970919 Closed in the default model.

3. p-Cumic alcohol:NADP+ oxidoreductase (BETALDHy), EC 1.2.1.8
   H2O-c0 + NADP-c0 + Betaine aldehyde-c0 <-> 2 H+-c0 + NADPH-c0 + BET-c0  (cytosol)
   Genes: NZ_KI912532_1_1338042_1336603 or NZ_KI912532_1_1972421_1970919

Genes: NZ_KI912532_1_654248_653067, NZ_KI912532_1_1338042_1336603, NZ_KI912532_1_1972421_1970919